long-chain fatty acid activation in Stanieria cyanosphaera
Subsystem of Stanieria-Cyanosphaera (paromita98/RECONSTRUCTION-OF-GENOME-SCALE-METABOLIC-MODEL), a genome-scale metabolic model of Stanieria cyanosphaera. It holds 33 reactions.

- ATP + CoA + Butyrate → PPi + H+ + AMP + Butyryl-CoA in the cytosol. Butanoate:CoA ligase (AMP-forming) (EC 6.2.1.3), no gene assigned. KEGG R01176; MetaNetX MNXR106852.
- ATP + CoA + Palmitate → PPi + H+ + AMP + Palmitoyl-CoA in the cytosol. Palmitate:CoA ligase (AMP-forming) (EC 6.2.1.3), no gene assigned. KEGG R01280; MetaNetX MNXR99153.
- ATP + CoA + fa1 → PPi + AMP + fa1coa in the cytosol. FACOAL140(ISO) (EC 6.2.1.3), no gene assigned.
- ATP + CoA + fa4 → PPi + AMP + fa4coa in the cytosol. FACOAL150(anteiso) (EC 6.2.1.3), no gene assigned.
- ATP + CoA + fa3 → PPi + AMP + fa3coa in the cytosol. FACOAL150(ISO) (EC 6.2.1.3), no gene assigned.
- ATP + CoA + fa6 → PPi + AMP + fa6coa in the cytosol. FACOAL160(ISO) (EC 6.2.1.3), no gene assigned.
- ATP + CoA + fa12 → PPi + AMP + fa12coa in the cytosol. FACOAL170(anteiso) (EC 6.2.1.3), no gene assigned.
- ATP + CoA + fa11 → PPi + AMP + fa11coa in the cytosol. FACOAL170(ISO) (EC 6.2.1.3), no gene assigned.
- ATP + CoA + Myristic acid → PPi + H+ + AMP + Myristoyl-CoA in the cytosol. acyl-coenzyme A ligase (EC 6.2.1.3), no gene assigned.
- ATP [cytosol] + CoA [cytosol] + H+ [extracellular space] + Decanoate [extracellular space] → PPi [cytosol] + 2 H+ [cytosol] + AMP [cytosol] + Decanoyl-CoA [cytosol]. fatty-acid-CoA ligase (decanoate transport via vectoral Co-A coupling) (EC 6.2.1.3), no gene assigned.
- ATP [cytosol] + CoA [cytosol] + H+ [extracellular space] + ddca [extracellular space] → PPi [cytosol] + 2 H+ [cytosol] + AMP [cytosol] + Lauroyl-CoA [cytosol]. fatty-acid-CoA ligase (dodecanoate transport via vectoral Co-A coupling) (EC 6.2.1.3), no gene assigned.
- ATP [cytosol] + CoA [cytosol] + H+ [extracellular space] + Myristic acid [extracellular space] → PPi [cytosol] + 2 H+ [cytosol] + AMP [cytosol] + Myristoyl-CoA [cytosol]. fatty-acid-CoA ligase (tetradecanoate transport via vectoral Co-A coupling) (EC 6.2.1.3), no gene assigned.
- ATP [cytosol] + CoA [cytosol] + H+ [extracellular space] + tetradecenoate [extracellular space] → PPi [cytosol] + H+ [cytosol] + AMP [cytosol] + Tetradecenoyl-CoA [cytosol]. fatty-acid-CoA ligase (tetradecenoate transport via vectoral Co-A coupling) (EC 6.2.1.3), no gene assigned.
- ATP [cytosol] + CoA [cytosol] + H+ [extracellular space] + Palmitate [extracellular space] → PPi [cytosol] + 2 H+ [cytosol] + AMP [cytosol] + Palmitoyl-CoA [cytosol]. fatty-acid-CoA ligase (hexadecanoate transport via vectoral Co-A coupling) (EC 6.2.1.3), no gene assigned.
- ATP [cytosol] + CoA [cytosol] + H+ [extracellular space] + hexadecenoate [extracellular space] → PPi [cytosol] + H+ [cytosol] + AMP [cytosol] + Hexadecenoyl-CoA [cytosol]. fatty-acid-CoA ligase (hexadecenoate transport via vectoral Co-A coupling) (EC 6.2.1.3), no gene assigned.
- ATP [cytosol] + CoA [cytosol] + H+ [extracellular space] + ocdca [extracellular space] → PPi [cytosol] + 2 H+ [cytosol] + AMP [cytosol] + strcoa [cytosol]. fatty-acid-CoA ligase (octadecanoate transport via vectoral Co-A coupling) (EC 6.2.1.3), no gene assigned.
- ATP [cytosol] + CoA [cytosol] + H+ [extracellular space] + octadecenoate [extracellular space] → PPi [cytosol] + H+ [cytosol] + AMP [cytosol] + Octadecenoyl-CoA [cytosol]. fatty-acid-CoA ligase (octadecenoate transport via vectoral Co-A coupling) (EC 6.2.1.3), no gene assigned.
- ATP [cytosol] + CoA [cytosol] + H+ [extracellular space] + Hexanoate [extracellular space] → PPi [cytosol] + 2 H+ [cytosol] + AMP [cytosol] + Hexanoyl-CoA [cytosol]. fatty-acid-CoA ligase (hexanoate transport via vectoral Co-A coupling) (EC 6.2.1.3), no gene assigned.
- ATP [cytosol] + CoA [cytosol] + H+ [extracellular space] + octanoate [extracellular space] → PPi [cytosol] + 2 H+ [cytosol] + AMP [cytosol] + Octanoyl-CoA [cytosol]. fatty-acid-CoA ligase (octanoate transport via vectoral Co-A coupling) (EC 6.2.1.3), no gene assigned.
- ATP + CoA + octanoate → PPi + H+ + AMP + Octanoyl-CoA in the cytosol. octanoyl-CoA ligase (EC 6.2.1.3), no gene assigned. MetaNetX MNXR99205.
- ATP + CoA + octadecynoate → PPi + AMP + Octadecynoyl-CoA in the cytosol. fatty-acid--CoA ligase (octadecynoate) (EC 6.2.1.3), no gene assigned.
- ATP + CoA + ocdca → PPi + H+ + AMP + strcoa in the cytosol. acyl-coenzyme A ligase (EC 6.2.1.3), no gene assigned. MetaNetX MNXR99164.
- ATP + CoA + ddca → PPi + H+ + AMP + Lauroyl-CoA in the cytosol. acyl-coenzyme A ligase (EC 6.2.1.3), no gene assigned. MetaNetX MNXR120051.
- ATP + CoA + Decanoate → PPi + H+ + AMP + Decanoyl-CoA in the cytosol. fatty-acid--CoA ligase (decanoate), peroxisomal (EC 6.2.1.3), no gene assigned. MetaNetX MNXR118203.
- ATP + CoA + Fatty acid (Iso-C16:1) ⇌ PPi + H+ + AMP + Iso-C16:1 CoA in the cytosol. fatty-acid--CoA ligase (Iso-C16:1) (EC 6.2.1.3), no gene assigned.
- ATP + CoA + Fatty acid (Anteiso-C17:1) ⇌ PPi + H+ + AMP + Anteiso-C17:1 CoA in the cytosol. fatty-acid--CoA ligase (anteiso-C17:1) (EC 6.2.1.3), no gene assigned.
- ATP + CoA + Fatty acid (Iso-C17:1) ⇌ PPi + H+ + AMP + Iso-C17:1 CoA in the cytosol. fatty-acid--CoA ligase (Iso-C17:1) (EC 6.2.1.3), no gene assigned.
- ATP + CoA + fa1 → PPi + AMP + Iso-C14:0 CoA in the cytosol. fatty-acid--CoA ligase (Iso-C14:0) (EC 6.2.1.3), no gene assigned.
- ATP + CoA + fa4 → PPi + AMP + Anteiso-C15:0 CoA in the cytosol. fatty-acid--CoA ligase (anteiso-C15:0) (EC 6.2.1.3), no gene assigned.
- ATP + CoA + fa3 → PPi + AMP + Iso-C15:0 CoA in the cytosol. fatty-acid--CoA ligase (Iso-C15:0) (EC 6.2.1.3), no gene assigned.
- ATP + CoA + fa6 → PPi + AMP + Iso-C16:0 CoA in the cytosol. fatty-acid--CoA ligase (Iso-C16:0) (EC 6.2.1.3), no gene assigned.
- ATP + CoA + fa11 → PPi + AMP + Iso-C17:0 CoA in the cytosol. fatty-acid--CoA ligase (Iso-C17:0) (EC 6.2.1.3), no gene assigned.
- ATP + CoA + Oleate → PPi + H+ + AMP + cis-octadec-9-enoyl-coa in the cytosol. acyl coa transferase (c18:1(c9)) (EC 6.2.1.3), no gene assigned. MetaNetX MNXR122919.